One subsystem of AGORA2 Staphylococcus aureus M0822, a genome-scale metabolic model of Staphylococcus aureus M0822, version 2.01: 3 reactions and 8 genes.

1. Superoxide Dismutase, EC 1.15.1.1
   2 proton + 2 superoxide → Hydrogen peroxide + O2  (cytosol)
   Genes: (B463_RS04445 or B463_RS11180) or (B463_RS11180 or B463_RS04445)

2. hydrogen peroxide reductase (thioredoxin), EC 1.11.1.7
   Hydrogen peroxide + Reduced thioredoxin → 2 Water + Oxidized thioredoxin  (cytosol)
   Genes: B463_RS16480 or B463_RS13510 or B463_RS07735 or B463_RS07765 or B463_RS09165

3. Hydrogen-Peroxide:Hydrogen-Peroxide Oxidoreductase Ec:1.11.1.6
   2 Hydrogen peroxide → 2 Water + O2  (cytosol)
   Genes: B463_RS10120

Subsystem: ROS detoxification